One subsystem of filtered-Reactions.tbl (DriesClose/Validation-PaRMMoSaHN), a genome-scale metabolic model of an organism or community that the file does not name: 51 reactions and 24 genes.

1. acetyl-CoA:phosphate acetyltransferase, EC 2.3.1.8
   Phosphate + Acetyl-CoA <-> CoA + Acetylphosphate  (cytosol)
   Genes: KDHFCO_04030

2. ATP:D-glucose 6-phosphotransferase, EC 2.7.1.1, 2.7.1.2
   D-Glucose + ATP -> H+ + ADP + D-glucose-6-phosphate  (cytosol)
   Genes: KDHFCO_11945

3. D-glucose-6-phosphate aldose-ketose-isomerase, EC 5.3.1.9
   D-glucose-6-phosphate <-> D-fructose-6-phosphate  (cytosol)
   Genes: KDHFCO_12730

4. beta-D-Glucose 6-phosphate ketol-isomerase, EC 5.3.1.9
   beta-D-Glucose 6-phosphate <-> D-fructose-6-phosphate  (cytosol)
   Genes: KDHFCO_12730

5. D-glucose-6-phosphate:NADP+ 1-oxidoreductase, EC 1.1.1.49
   NADP + D-glucose-6-phosphate <-> H+ + NADPH + 6-phospho-D-glucono-1-5-lactone  (cytosol)
   Genes: KDHFCO_13005

6. 6-Phospho-D-glucono-1,5-lactone lactonohydrolase, EC 3.1.1.31
   H2O + 6-phospho-D-glucono-1-5-lactone -> H+ + 6-Phospho-D-gluconate  (cytosol)
   Genes: KDHFCO_12635

7. beta-D-Glucose-6-phosphate:NADP+ 1-oxoreductase, EC 1.1.1.49
   NADP + beta-D-Glucose 6-phosphate <-> H+ + NADPH + 6-phospho-D-glucono-1-5-lactone  (cytosol)
   Genes: KDHFCO_13005

8. D-glucose-6-phosphate:NADP+ 1-oxidoreductase, EC 1.1.1.49
   NADP + 6-O-phosphonato-alpha-D-glucopyranose <-> H+ + NADPH + 6-phospho-D-glucono-1-5-lactone  (cytosol)
   Genes: KDHFCO_13005

9. alpha-D-Glucose 6-phosphate ketol-isomerase, EC 5.3.1.9
   D-glucose-6-phosphate <-> beta-D-Glucose 6-phosphate  (cytosol)
   Genes: KDHFCO_12730

10. 2-phospho-D-glycerate hydro-lyase (phosphoenolpyruvate-forming), EC 4.2.1.11
   2-Phospho-D-glycerate <-> H2O + Phosphoenolpyruvate  (cytosol)
   Genes: KDHFCO_01500 or KDHFCO_01505 or KDHFCO_03280

11. ATP:pyruvate 2-O-phosphotransferase, EC 2.7.1.40
   H+ + ADP + Phosphoenolpyruvate -> Pyruvate + ATP  (cytosol)
   Genes: KDHFCO_05865

12. (S)-Lactate:NAD+ oxidoreductase, EC 1.1.1.27
   NAD + L-Lactate <-> H+ + Pyruvate + NADH  (cytosol)
   Genes: KDHFCO_02065 or KDHFCO_02475 or KDHFCO_05870 or KDHFCO_07460

13. (R)-Lactate:NAD+ oxidoreductase, EC 1.1.1.28
   NAD + D-Lactate <-> H+ + Pyruvate + NADH  (cytosol)

14. GTP:pyruvate 2-O-phosphotransferase, EC 2.7.1.40
   H+ + Phosphoenolpyruvate + GDP -> Pyruvate + GTP  (cytosol)
   Genes: KDHFCO_05865

15. CTP:pyruvate 2-O-phosphotransferase, EC 2.7.1.40
   H+ + Phosphoenolpyruvate + CDP -> Pyruvate + CTP  (cytosol)
   Genes: KDHFCO_05865

16. UTP:pyruvate 2-O-phosphotransferase, EC 2.7.1.40
   H+ + UDP + Phosphoenolpyruvate -> Pyruvate + UTP  (cytosol)
   Genes: KDHFCO_05865

17. ITP:pyruvate 2-O-phosphotransferase, EC 2.7.1.40
   H+ + Phosphoenolpyruvate + IDP -> Pyruvate + ITP  (cytosol)
   Genes: KDHFCO_05865

18. dATP:pyruvate 2-O-phosphotransferase, EC 2.7.1.40
   H+ + Phosphoenolpyruvate + dADP -> Pyruvate + dATP  (cytosol)
   Genes: KDHFCO_05865

19. dGTP:pyruvate 2-O-phosphotransferase, EC 2.7.1.40
   H+ + Phosphoenolpyruvate + dGDP -> Pyruvate + dGTP  (cytosol)
   Genes: KDHFCO_05865

20. NTP:pyruvate O2-phosphotransferase, EC 2.7.1.40
   H+ + Phosphoenolpyruvate + NDP -> Pyruvate + NTP  (cytosol)
   Genes: KDHFCO_05865

21. Ethanol:NAD+ oxidoreductase, EC 1.1.1.1
   NAD + Ethanol <-> H+ + NADH + Acetaldehyde  (cytosol)
   Genes: KDHFCO_12640

22. ATP:D-fructose 6-phosphotransferase, EC 2.7.1.4
   ATP + D-Fructose -> H+ + ADP + D-fructose-6-phosphate  (cytosol)
   Genes: KDHFCO_05280

23. Glycerol:NAD+ oxidoreductase, EC 1.1.1.1
   NAD + Glycerol <-> H+ + NADH + D-Glyceraldehyde  (cytosol)
   Genes: KDHFCO_01455 or KDHFCO_01865 or KDHFCO_06540 or KDHFCO_10675 or KDHFCO_12640

24. D-Glyceraldehyde-3-phosphate:NAD+ oxidoreductase(phosphorylating), EC 1.2.1.12
   Phosphate + NAD + Glyceraldehyde3-phosphate <-> H+ + NADH + 1,3-Bisphospho-D-glycerate  (cytosol)
   Genes: KDHFCO_02840 or KDHFCO_13210

25. ATP:3-phospho-D-glycerate 1-phosphotransferase, EC 2.7.2.3
   ATP + 3-Phosphoglycerate <-> ADP + 1,3-Bisphospho-D-glycerate  (cytosol)
   Genes: KDHFCO_01325

26. 2,3-bisphospho-D-glycerate 2-phosphohydrolase, EC 5.4.2.11, 3.1.3.13
   H2O + DPG -> Phosphate + 2 H+ + 3-Phosphoglycerate  (cytosol)
   Genes: KDHFCO_01880

27. 2-Phospho-D-glycerate 2,3-phosphomutase, EC 5.4.2.11, 3.1.3.13
   2-Phospho-D-glycerate <-> 3-Phosphoglycerate  (cytosol)
   Genes: KDHFCO_01880

28. D-Ribulose-5-phosphate 3-epimerase, EC 5.1.3.1
   D-Ribulose5-phosphate <-> D-Xylulose5-phosphate  (cytosol)
   Genes: KDHFCO_11400

29. ATP:beta-D-glucose 6-phosphotransferase, EC 2.7.1.1, 2.7.1.2
   beta-D-Glucose + ATP -> H+ + ADP + beta-D-Glucose 6-phosphate  (cytosol)
   Genes: KDHFCO_11945

30. Retinol:NAD+ oxidoreductase, EC 1.1.1.1
   NAD + Retinol <-> H+ + NADH + Retinal  (cytosol)
   Genes: KDHFCO_12640

31. Propane-1,3-diol:NAD+ 1-oxidoreductase, EC 1.1.1.1
   H+ + NADH + Propanal <-> NAD + Optal  (cytosol)
   Genes: KDHFCO_12640

32. Phenylethylalcohol:NAD+ oxidoreductase, EC 1.1.1.1
   NAD + 2-phenylethanol <-> H+ + NADH + alpha-Tolualdehyde  (cytosol)
   Genes: KDHFCO_12640

33. 3-Mercaptolactate:NAD+ oxidoreductase, EC 1.1.1.27
   NAD + 3-Mercaptolactate <-> H+ + NADH + Mercaptopyruvate  (cytosol)
   Genes: KDHFCO_02065 or KDHFCO_02475 or KDHFCO_05870 or KDHFCO_07460

34. 3-Phospho-D-erythronate hydro-lyase, EC 4.2.1.11
   3-Phospho-D-erythronate <-> H2O + Phosphoenol-4-deoxy-3-tetrulosonate  (cytosol)
   Genes: KDHFCO_01500 or KDHFCO_01505 or KDHFCO_03280

35. 4-Hydroxyphenylethanol:NAD+ oxidoreductase, EC 1.1.1.1
   NAD + Tyrosol <-> H+ + NADH + 4-Hydroxyphenylacetaldehyde  (cytosol)
   Genes: KDHFCO_12640

36. rxn03282, EC 1.1.1.1
   NAD + 5beta-Cholestane-3alpha,7alpha,26-triol <-> H+ + NADH + 3alpha,7alpha-Dihydroxy-5beta-cholestan-26-al  (cytosol)
   Genes: KDHFCO_12640

37. 3,4-Dihydroxyphenylethyleneglycol:NAD+ oxidoreductase, EC 1.1.1.1
   NAD + 3,4-Dihydroxyphenylethyleneglycol <-> H+ + NADH + 3,4-Dihydroxymandelaldehyde  (cytosol)
   Genes: KDHFCO_12640

38. 3-Methylbutanol:NAD(P) oxidoreductase, EC 1.1.1.1
   NAD + Isoamyl alcohol <-> H+ + NADH + 3-Methylbutanal  (cytosol)
   Genes: KDHFCO_12640

39. 1-hydroxymethylnaphthalene:NAD+ oxidoreductase, EC 1.1.1.1
   NAD + 1-Naphthalenemethanol <-> H+ + NADH + 1-Naphthaldehyde  (cytosol)
   Genes: KDHFCO_12640

40. (2-naphthyl)methanol:NAD+ oxidoreductase, EC 1.1.1.1
   NAD + (2-Naphthyl)methanol <-> H+ + NADH + 2-Naphthaldehyde  (cytosol)
   Genes: KDHFCO_12640

41. Trichloroethanol:NAD+ oxidoreductase, EC 1.1.1.1
   H+ + NADH + Chloral hydrate -> H2O + NAD + Trichloroethanol  (cytosol)
   Genes: KDHFCO_12640

42. alcophosphamide:NAD+ oxidoreductase, EC 1.1.1.1
   H+ + NADH + Aldophosphamide <-> NAD + Alcophosphamide  (cytosol)
   Genes: KDHFCO_12640

43. 2-phenyl-1,3-propanediol monocarbamate:NAD+ oxidoreductase, EC 1.1.1.1
   NAD + 2-Phenyl-1,3-propanediol monocarbamate <-> H+ + NADH + 3-Carbamoyl-2-phenylpropionaldehyde  (cytosol)
   Genes: KDHFCO_12640

44. 4-hydroxy-5-phenyltetrahydro-1,3-oxazin-2-one:NAD+ oxidoreductase, EC 1.1.1.1
   NAD + 4-Hydroxy-5-phenyltetrahydro-1,3-oxazin-2-one <-> H+ + NADH + 5-Phenyl-1,3-oxazinane-2,4-dione  (cytosol)
   Genes: KDHFCO_12640

45. trans-3-Chloro-2-propene-1-ol:NAD+ oxidoreductase, EC 1.1.1.1
   NAD + trans-3-Chloro-2-propene-1-ol <-> H+ + NADH + 3-Chloroallyl aldehyde  (cytosol)
   Genes: KDHFCO_12640

46. cis-3-Chloro-2-propene-1-ol:NAD+ oxidoreductase, EC 1.1.1.1
   NAD + cis-3-Chloro-2-propene-1-ol <-> H+ + NADH + cis-3-Chloroallyl aldehyde  (cytosol)
   Genes: KDHFCO_12640

47. ATP:D-fructose 6-phosphotransferase, EC 2.7.1.4
   ATP + D-Fructose -> H+ + ADP + 6-O-phosphonato-beta-D-fructofuranose  (cytosol)
   Genes: KDHFCO_05280

48. alpha-D-Glucose 6-phosphate ketol-isomerase, EC 5.3.1.9
   6-O-phosphonato-alpha-D-glucopyranose <-> 6-O-phosphonato-beta-D-fructofuranose  (cytosol)
   Genes: KDHFCO_12730

49. ATP:alpha-D-glucose 6-phosphotransferase, EC 2.7.1.1, 2.7.1.2
   ATP + ALPHA-D-GLUCOSE -> H+ + ADP + 6-O-phosphonato-alpha-D-glucopyranose  (cytosol)
   Genes: KDHFCO_11945

50. ATP:D-fructose 6-phosphotransferase, EC 2.7.1.4
   ATP + FRUCTOSE -> H+ + ADP + 6-O-phosphonato-beta-D-fructofuranose  (cytosol)
   Genes: KDHFCO_05280

51. Ribulose Phosphate 3 Epimerase, EC 5.1.3.1
   L-ribulose-5-phosphate <-> L-Xylulose 5-phosphate  (cytosol)
   Genes: KDHFCO_11400

Subsystem: heterolactic fermentation